One subsystem of Enterobacter-Hormaechei (paromita98/RECONSTRUCTION-OF-GENOME-SCALE-METABOLIC-MODEL), a genome-scale metabolic model of Enterobacter hormaechei: 8 reactions and 8 genes.

1. ATP:nicotinamide-nucleotide adenylyltransferase, EC 2.7.7.1
   ATP + Nicotinamide ribonucleotide <-> PPi + NAD  (cytosol)
   Genes: NZ_CP035385_1_1264856_1264218 or NZ_CP035385_1_627656_628882
   KEGG R00137; MetaNetX MNXR95841

2. L-Aspartic acid:oxygen oxidoreductase (deaminating), EC 1.4.3.16
   H2O + O2 + L-Aspartate -> H2O2 + NH3 + Oxaloacetate  (cytosol)
   Genes: NZ_CP035385_1_1320998_1322761 or NZ_CP035385_1_3518028_3519608 or NZ_CP035385_1_413154_411637
   KEGG R00357; MetaNetX MNXR96088

3. L-aspartate:oxygen oxidoreductase, EC 1.4.3.16
   O2 + L-Aspartate -> H+ + H2O2 + Iminoaspartate  (cytosol)
   Genes: NZ_CP035385_1_1320998_1322761 or NZ_CP035385_1_3518028_3519608 or NZ_CP035385_1_413154_411637
   KEGG R00481; MetaNetX MNXR96094

4. glycerone phosphate:iminosuccinate alkyltransferase (cyclizing), EC 2.5.1.72
   Iminoaspartate + Glycerone-phosphate -> 2 H2O + Phosphate + Quinolinate  (cytosol)
   Genes: NZ_CP035385_1_1346061_1347050
   KEGG R04292; MetaNetX MNXR103400

5. Nicotinate-nucleotide:pyrophosphate phosphoribosyltransferase (carboxylating), EC 2.4.2.19
   H+ + PRPP + Quinolinate -> PPi + CO2 + Nicotinate ribonucleotide  (cytosol)
   Genes: NZ_CP035385_1_744285_743395
   KEGG R03348; MetaNetX MNXR101980

6. ATP:nicotinamide-nucleotide adenylyltransferase, EC 2.7.7.1
   ATP + Nicotinate ribonucleotide <-> PPi + Deamido-NAD  (cytosol)
   Genes: NZ_CP035385_1_1264856_1264218 or NZ_CP035385_1_627656_628882
   KEGG R03005; MetaNetX MNXR101978

7. deamido-NAD+:ammonia ligase (AMP-forming), EC 6.3.1.5
   NH3 + ATP + Deamido-NAD -> PPi + 2 H+ + NAD + AMP  (cytosol)
   Genes: NZ_CP035385_1_1924519_1923698
   KEGG R00189; MetaNetX MNXR101897

8. L-aspartate : fumarate oxidoreductase (deaminating), EC 1.4.3.16
   L-Aspartate + Fumarate -> H+ + Succinate + Iminoaspartate  (cytosol)
   Genes: NZ_CP035385_1_1320998_1322761 or NZ_CP035385_1_3518028_3519608 or NZ_CP035385_1_413154_411637

Genes: NZ_CP035385_1_1264856_1264218, NZ_CP035385_1_627656_628882, NZ_CP035385_1_1924519_1923698, NZ_CP035385_1_1320998_1322761, NZ_CP035385_1_3518028_3519608, NZ_CP035385_1_413154_411637, NZ_CP035385_1_744285_743395, NZ_CP035385_1_1346061_1347050

Subsystem: NAD de novo biosynthesis I (from aspartate)